One subsystem of Orth2011_E.coli_MetabolicNetwork (findCP/findCPcli), a genome-scale metabolic model of Escherichia coli str. K-12 substr. MG1655: 40 reactions and 27 genes.

1. adenosylmethionine decarboxylase, EC 4.1.1.50
   S-Adenosyl-L-methionine + H+ => S-Adenosylmethioninamine + CO2  (cytoplasm)
   Genes: speD [b0120] Closed in the default model.

2. aminopropylcadaverine synthase, EC 2.5.1, 2.5.1.16
   1,5-Diaminopentane + S-Adenosylmethioninamine => 5-Methylthioadenosine + H+  (cytoplasm)
   Genes: speE [b0121] Closed in the default model.

3. methylthioadenosine nucleosidase, EC 3.2.2.16, 3.2.2.9
   5-Methylthioadenosine + H2O => 5-Methylthio-D-ribose + Adenine  (cytoplasm)
   Genes: mtn [b0159] Closed in the default model.

4. spermidine synthase, EC 2.5.1.16
   5-Methylthioadenosine + H+ + Spermidine => S-Adenosylmethioninamine + Putrescine  (cytoplasm)
   Genes: speE [b0121]

5. Putrescine Transaminase, EC 2.6.1.29, 2.6.1.82
   2-Oxoglutarate + Putrescine => 4-Aminobutanal + L-Glutamate  (cytoplasm)
   Genes: patA [b3073]

6. Aminobutyraldehyde dehydrogenase, EC 1.2.1.-, 1.2.1.19, 1.2.1.3
   4-Aminobutanal + H2O + NAD+ => 4-Aminobutanoate + 2 H+ + NADH  (cytoplasm)
   Genes: patD [b1444] Closed in the default model.

7. 4-aminobutyrate transaminase, EC 2.6.1.19
   4-Aminobutanoate + 2-Oxoglutarate => L-Glutamate + Succinic semialdehyde  (cytoplasm) Closed in the default model.

8. N-acetylglutamate synthase, EC 2.3.1.1
   Acetyl-CoA + L-Glutamate => N-Acetyl-L-glutamate + CoA + H+  (cytoplasm)
   Genes: argA [b2818]

9. acetylglutamate kinase, EC 2.7.2.8
   N-Acetyl-L-glutamate + ATP => N-Acetyl-L-glutamyl 5-phosphate + ADP  (cytoplasm)
   Genes: argB [b3959]

10. N-acetyl-g-glutamyl-phosphate reductase, EC 1.2.1.38
   N-Acetyl-L-glutamyl 5-phosphate + H+ + NADPH => N-Acetyl-L-glutamate 5-semialdehyde + NADP+ + Phosphate  (cytoplasm)
   Genes: argC [b3958]

11. acetylornithine transaminase, EC 2.6.1.11
   N-Acetyl-L-glutamate 5-semialdehyde + L-Glutamate => N2-Acetyl-L-ornithine + 2-Oxoglutarate  (cytoplasm)

12. acetylornithine deacetylase, EC 3.5.1.14, 3.5.1.16
   N2-Acetyl-L-ornithine + H2O => Acetate + Ornithine  (cytoplasm)
   Genes: argE [b3957]

13. ornithine carbamoyltransferase, EC 2.1.3.3
   Carbamoyl phosphate + Ornithine => L-Citrulline + H+ + Phosphate  (cytoplasm)

14. argininosuccinate synthase, EC 6.3.4.5
   L-Aspartate + ATP + L-Citrulline => AMP + N(omega)-(L-Arginino)succinate + H+ + Diphosphate  (cytoplasm)
   Genes: argG [b3172]

15. argininosuccinate lyase, EC 4.3.2.1
   N(omega)-(L-Arginino)succinate => L-Arginine + Fumarate  (cytoplasm)
   Genes: argH [b3960]

16. arginine decarboxylase, EC 4.1.1.19
   L-Arginine + H+ => Agmatine + CO2  (cytoplasm)
   Genes: adiA [b4117] Closed in the default model.

17. agmatinase, EC 3.5.3.11
   Agmatine + H2O => Putrescine  (cytoplasm)
   Genes: speB [b2937]

18. Arginine succinyltransferase, EC 2.3.1.109
   L-Arginine + Succinyl-CoA => CoA + H+ + N2-Succinyl-L-arginine  (cytoplasm)
   Genes: astA [b1747] Closed in the default model.

19. Succinylarginine dihydrolase, EC 3.5.3.23
   2 H2O + 2 H+ + N2-Succinyl-L-arginine => CO2 + 2 Ammonium + N2-Succinyl-L-ornithine  (cytoplasm)
   Genes: astB [b1745] Closed in the default model.

20. Succinylornithine transaminase, EC 2.6.1.81
   2-Oxoglutarate + N2-Succinyl-L-ornithine => L-Glutamate + N2-Succinyl-L-glutamate 5-semialdehyde  (cytoplasm)
   Genes: astC [b1748] Closed in the default model.

21. glutamate 5-kinase, EC 2.7.2.11
   ATP + L-Glutamate => ADP + L-Glutamate 5-phosphate  (cytoplasm)
   Genes: proB [b0242]

22. glutamate-5-semialdehyde dehydrogenase, EC 1.2.1.41
   L-Glutamate 5-phosphate + H+ + NADPH => L-Glutamate 5-semialdehyde + NADP+ + Phosphate  (cytoplasm)
   Genes: proA [b0243]

23. L-glutamate 5-semialdehyde dehydratase (spontaneous)
   L-Glutamate 5-semialdehyde => 1-Pyrroline-5-carboxylate + H2O + H+  (cytoplasm)
   Genes: none (spontaneous)

24. 1-pyrroline-5-carboxylate dehydrogenase, EC 1.2.1.88, 1.5.1.12
   1-Pyrroline-5-carboxylate + 2 H2O + NAD+ => L-Glutamate + H+ + NADH  (cytoplasm)
   Genes: putA [b1014] Closed in the default model.

25. pyrroline-5-carboxylate reductase, EC 1.5.1.2
   1-Pyrroline-5-carboxylate + 2 H+ + NADPH => NADP+ + L-Proline  (cytoplasm)
   Genes: proC [b0386]

26. Proline dehydrogenase, EC 1.5.-.-, 1.5.99.8
   FAD + L-Proline => 1-Pyrroline-5-carboxylate + FADH2 + H+  (cytoplasm)
   Genes: putA [b1014] Closed in the default model.

27. Succinylglutamic semialdehyde dehydrogenase, EC 1.2.1.71
   H2O + NAD+ + N2-Succinyl-L-glutamate 5-semialdehyde => 2 H+ + NADH + N2-Succinyl-L-glutamate  (cytoplasm)
   Genes: astD [b1746] Closed in the default model.

28. Succinylglutamate desuccinylase, EC 3.5.1.96
   H2O + N2-Succinyl-L-glutamate => L-Glutamate + Succinate  (cytoplasm)
   Genes: astE [b1744] Closed in the default model.

29. Ornithine Decarboxylase, EC 4.1.1.17
   H+ + Ornithine => CO2 + Putrescine  (cytoplasm) Closed in the default model.

30. N-acetylornithine deacetylase
   N-Acetyl-L-glutamate 5-semialdehyde + H2O => Acetate + L-Glutamate 5-semialdehyde  (cytoplasm)
   Genes: argE [b3957] Closed in the default model.

31. gamma-hydroxybutyrate dehydrogenase (NADH), EC 1.1.1.61
   H+ + NADH + Succinic semialdehyde => NAD+  (cytoplasm)
   Genes: yihU [b3882] Closed in the default model.

32. succinate-semialdehyde dehydrogenase (NAD), EC 1.2.1.16, 1.2.1.24
   H2O + NAD+ + Succinic semialdehyde => 2 H+ + NADH + Succinate  (cytoplasm)
   Genes: sad [b1525] Closed in the default model.

33. succinate-semialdehyde dehydrogenase (NADP), EC 1.2.1.16, 1.2.1.79
   H2O + NADP+ + Succinic semialdehyde => 2 H+ + NADPH + Succinate  (cytoplasm) Closed in the default model.

34. aminopeptidase (pro-gly)
   H2O + L-Prolinylglycine => Glycine + L-Proline  (cytoplasm) Closed in the default model.

35. arginine decarboxylase, EC 4.1.1.19
   L-Arginine + H+ => CO2  (periplasm)
   Genes: speA [b2938] Closed in the default model.

36. carbamoyl-phosphate synthase (glutamine-hydrolysing), EC 6.3.5.5
   2 ATP + L-Glutamine + H2O + Bicarbonate => 2 ADP + Carbamoyl phosphate + L-Glutamate + 2 H+ + Phosphate  (cytoplasm) Closed in the default model.

37. Glutathionylspermidine amidase, EC 3.5.1.-, 3.5.1.78
   Glutathionylspermidine + H2O => Reduced glutathione + Spermidine  (cytoplasm)
   Genes: gss [b2988] Closed in the default model.

38. Glutathionylspermidine synthetase, EC 6.3.1.8, 6.3.1.9
   ATP + Reduced glutathione + Spermidine => ADP + Glutathionylspermidine + H+ + Phosphate  (cytoplasm)
   Genes: gss [b2988] Closed in the default model.

39. Spermidine acetyltransferase, EC 2.3.1.57
   Acetyl-CoA + Spermidine => CoA + H+  (cytoplasm)
   Genes: speG [b1584] Closed in the default model.

40. Spermidine acetyltransferase (N8), EC 2.3.1.57, 2.6.1.29
   Acetyl-CoA + Spermidine => CoA + H+  (cytoplasm)
   Genes: speG [b1584] Closed in the default model.

Subsystem: Arginine and Proline Metabolism